MetaCyc:NAD(P)/NADPH interconversion in an organism or community that the file does not name
Subsystem of Model Exported from COBRA Toolbox (emilpaulitz/PCM), a genome-scale metabolic model of an organism or community that the file does not name. It holds 4 reactions and 1 gene.

reaction | equation | compartment | EC | gene rule | PMID
NADK_h: NAD kinase | Adenosine 5-triphosphate + NAD+ -> NADP+ + Adenosine 5-diphosphate + H+, proton | chloroplast | 2.7.1.23 | ATCol_0_1G29440 | -
R00112: NADPH:NAD+ oxidoreductase | NAD+ + NADPH <-> NADH + NADP+ | chloroplast | 1.6.1.1, 1.6.1.2, 1.6.1.3 | - | -
R00118: NADP+ 2'-phosphohydrolase | H2O, water + NADP+ -> NAD+ + Orthophosphate | chloroplast | 3.1.3.108 | - | -
R00105: ATP:NADH 2'-phosphotransferase | Adenosine 5-triphosphate + NADH -> NADPH + Adenosine 5-diphosphate + H+, proton | chloroplast | 2.7.1.86 | - | -